AGORA2 Blautia torques ERR2221100: Inositol phosphate metabolism
Organism: Blautia torques ERR2221100
4 reactions and 2 genes.

- H2O + 1D-myo-inositol 1-phosphate(2-) -> myo-inositol + phosphate in the cytosol. Myo-Inositol 1-Phosphatase (EC 3.1.3.25), encoded by ERR2221100.contigs.RAST.CDS.1493. Rhea 27673; KEGG R01185; MetaNetX MNXR101570.
- myo-inositol + NAD+ -> 2-Inosose + H+ + NADH in the cytosol. inositol 2 dehydrogenase (EC 1.1.1.18), encoded by ERR2221100.contigs.RAST.CDS.2364. MetaNetX MNXR3109.
- H2O + 1D-myo-inositol 3-phosphate(2-) -> myo-inositol + phosphate in the cytosol. Myo-Inositol 3-Phosphatase (EC 3.1.3.25), encoded by ERR2221100.contigs.RAST.CDS.1493. Rhea 30742; KEGG R01187; MetaNetX MNXR101574.
- H2O + 1D-myo-inositol 4-phosphate(2-) -> myo-inositol + phosphate in the cytosol. Myo-Inositol 4-Phosphatase (EC 3.1.3.25), encoded by ERR2221100.contigs.RAST.CDS.1493. Rhea 30738; KEGG R01186; MetaNetX MNXR101579.

Genes: ERR2221100.contigs.RAST.CDS.2364, ERR2221100.contigs.RAST.CDS.1493